One subsystem of SRR9205966.asm1 (Gibbons-Lab/2021_microbiome_course_data), a genome-scale metabolic model of an organism or community that the file does not name: 104 reactions and 55 genes.
The model file names no subsystems; reactions are grouped by the subsystem or pathway that their identifiers have in BiGG, VMH, KEGG or MetaCyc, so a group may be only a fragment of its pathway.

1. 3 methylbutanoic acid transport H symport
   3 methylbutanoic acid [cytosol] + H+ [cytosol] <-> 3 methylbutanoic acid [extracellular space] + H+ [extracellular space]

2. Trans-4-Hydroxy-L-proline transport (transport mechanism unknown - evidence from biolog data)
   Trans 4 Hydroxy L proline [extracellular space] <-> Trans 4 Hydroxy L proline [cytosol]

3. N-Acetyl-D-glucosamine transport via PEP:Pyr PTS
   N-Acetyl-D-glucosamine [extracellular space] + Phosphoenolpyruvate [cytosol] -> N-Acetyl-D-glucosamine 6-phosphate [cytosol] + Pyruvate [cytosol]
   Genes: k141_47_62
   MetaNetX MNXR95253

4. Galactose transport via PTS
   D-Galactose [extracellular space] + Phosphoenolpyruvate [cytosol] <-> D-Galactose 6-phosphate [cytosol] + Pyruvate [cytosol]
   Genes: k141_47_62

5. L-alanine transport via ABC system
   L-Alanine [extracellular space] + ATP [cytosol] + H2O [cytosol] -> ADP [cytosol] + L-Alanine [cytosol] + H+ [cytosol] + Phosphate [cytosol]
   Genes: k141_12_19 or k141_31_29 or k141_43_182
   MetaNetX MNXR95703

6. ARBT6Pt
   Arbutin 6-phosphate [extracellular space] <-> Arbutin 6-phosphate [cytosol]

7. Arbutin transport via PEPPyr PTS
   Arbutin [extracellular space] + Phosphoenolpyruvate [cytosol] -> Arbutin 6-phosphate [cytosol] + Pyruvate [cytosol]
   Genes: k141_47_62
   Rhea 34943, 34944; MetaNetX MNXR95932

8. L-arabinose transport via proton symport
   L-Arabinose [extracellular space] + H+ [extracellular space] -> L-Arabinose [cytosol] + H+ [cytosol]
   Genes: k141_64_139
   MetaNetX MNXR95936

9. L-aspartate transport via ABC system, EC 3.6.3.21
   L-Aspartate [extracellular space] + ATP [cytosol] + H2O [cytosol] -> ADP [cytosol] + L-Aspartate [cytosol] + H+ [cytosol] + Phosphate [cytosol]
   Genes: k141_31_29 or k141_43_182 or k141_69_25
   Rhea 29039, 29040; MetaNetX MNXR96103

10. Calcium efflux  via ABC system, EC 3.6.3.8
   ATP [cytosol] + Calcium [cytosol] + H2O [cytosol] -> ADP [cytosol] + Calcium [extracellular space] + H+ [cytosol] + Phosphate [cytosol]
   Genes: k141_1_181
   Rhea 18105, 18106; MetaNetX MNXR96435

11. Cadmium transport out via ABC system, EC 3.6.3.3, 3.6.3.46
   ATP [cytosol] + Cadmium [cytosol] + H2O [cytosol] -> ADP [cytosol] + Cadmium [extracellular space] + H+ [cytosol] + Phosphate [cytosol]
   Genes: k141_57_93 or k141_64_146
   Rhea 12132, 12133; MetaNetX MNXR96495

12. Cadminum transport out via antiport
   Cadmium [cytosol] + H+ [extracellular space] + Potassium [extracellular space] -> Cadmium [extracellular space] + H+ [cytosol] + Potassium [cytosol]
   Genes: k141_57_34
   MetaNetX MNXR96498

13. Choline transport via ABC system
   ATP [cytosol] + Choline [extracellular space] + H2O [cytosol] -> ADP [cytosol] + Choline [cytosol] + H+ [cytosol] + Phosphate [cytosol]
   Genes: k141_30_19 or k141_43_114
   Rhea 38715, 38716; MetaNetX MNXR96691

14. L-cysteine transport via ABC system, EC 3.6.3.21
   ATP [cytosol] + L-Cysteine [extracellular space] + H2O [cytosol] -> ADP [cytosol] + L-Cysteine [cytosol] + H+ [cytosol] + Phosphate [cytosol]
   Genes: k141_31_29 or k141_43_182 or k141_49_202
   Rhea 29783, 29784; MetaNetX MNXR97025

15. Major Facilitator(MFS) TCDB:2.A.1.14.6
   Chloride [extracellular space] <-> Chloride [cytosol]
   Genes: k141_30_84
   Rhea 29823, 29824; MetaNetX MNXR96797

16. D-alanine transport via proton symport
   D-Alanine [extracellular space] + H+ [extracellular space] -> D-Alanine [cytosol] + H+ [cytosol]
   Genes: k141_64_111
   Rhea 28903, 28904; MetaNetX MNXR97135

17. Dodecanoate transport via proton symport
   Dodecanoate (n-C12:0) [periplasm] + H+ [periplasm] -> Dodecanoate (n-C12:0) [cytosol] + H+ [cytosol]
   MetaNetX MNXR97210

18. Dihydroxyacetone transport via facilitated diffusion
   Dihydroxyacetone [extracellular space] <-> Dihydroxyacetone [cytosol]
   Genes: k141_73_77
   MetaNetX MNXR97367

19. D-serine transport via proton symport
   H+ [extracellular space] + D-Serine [extracellular space] -> H+ [cytosol] + D-Serine [cytosol]
   Genes: k141_64_111
   MetaNetX MNXR97798

20. Iron (II) transport via ABC system
   ATP [cytosol] + Fe2+ [extracellular space] + H2O [cytosol] -> ADP [cytosol] + Fe2+ [cytosol] + H+ [cytosol] + Phosphate [cytosol]
   Genes: k141_47_44 or k141_50_77
   MetaNetX MNXR99504

21. Iron (III) transport via ABC system, EC 3.6.3.30
   ATP [cytosol] + Iron (Fe3+) [extracellular space] + H2O [cytosol] -> ADP [cytosol] + Iron (Fe3+) [cytosol] + H+ [cytosol] + Phosphate [cytosol]
   Genes: k141_50_76 or k141_50_77 or k141_57_88 or k141_75_100 or (k141_12_19 and k141_43_182) or (k141_50_76 and k141_50_77) or (k141_50_76 and k141_75_100)
   Rhea 12332, 12333; MetaNetX MNXR99525

22. Iron  III  dicitrate transport via ABC system
   ATP [cytosol] + 2 Citrate [extracellular space] + Iron (Fe3+) [extracellular space] + H2O [cytosol] -> ADP [cytosol] + 2 Citrate [cytosol] + Iron (Fe3+) [cytosol] + H+ [cytosol] + Phosphate [cytosol]
   Genes: k141_50_32 or k141_50_76 or (k141_50_76 and k141_57_88)
   MetaNetX MNXR99538

23. Formate transport in via proton symport
   Formate [extracellular space] + H+ [extracellular space] -> Formate [cytosol] + H+ [cytosol]
   Genes: k141_49_169
   MetaNetX MNXR99621

24. D-fructose transport via PEP:Pyr PTS
   D-Fructose [extracellular space] + Phosphoenolpyruvate [cytosol] -> D-Fructose 1-phosphate [cytosol] + Pyruvate [cytosol]
   Genes: k141_47_62
   MetaNetX MNXR99661

25. D-fructose transport in via proton symport (periplasm)
   D-Fructose [periplasm] + H+ [periplasm] -> D-Fructose [cytosol] + H+ [cytosol]
   Genes: k141_64_139
   MetaNetX MNXR99664

26. Galactitol transport via PEP:Pyr PTS
   Galactitol [extracellular space] + Phosphoenolpyruvate [cytosol] -> Galactitol 1-phosphate [cytosol] + Pyruvate [cytosol]
   Genes: k141_47_62
   MetaNetX MNXR100018

27. D-Galacturonate transport (transport mechanism unknown - evidence from biolog data)
   D-Galacturonate [extracellular space] <-> D-Galacturonate [cytosol]

28. D-galacturonate transport via proton symport, reversible
   D-Galacturonate [extracellular space] + H+ [extracellular space] -> D-Galacturonate [cytosol] + H+ [cytosol]
   Genes: k141_73_17
   MetaNetX MNXR100020

29. D galactose transport in via proton symport
   D-Galactose [extracellular space] + H+ [extracellular space] -> D-Galactose [cytosol] + H+ [cytosol]
   Genes: k141_64_139
   Rhea 29019, 29020; MetaNetX MNXR100026

30. D-glucosamine transport via PEP:Pyr PTS
   D-Glucosamine [extracellular space] + Phosphoenolpyruvate [cytosol] -> D-Glucosamine 6-phosphate [cytosol] + Pyruvate [cytosol]
   Genes: k141_47_62
   MetaNetX MNXR100034

31. D-glucuronate transport via proton symport, reversible
   D-Glucuronate [extracellular space] + H+ [extracellular space] -> D-Glucuronate [cytosol] + H+ [cytosol]
   Genes: k141_73_17 or k141_75_46
   Rhea 28955, 28956; MetaNetX MNXR100234

32. D-glucose transport via PEP:Pyr PTS
   D-Glucose [extracellular space] + Phosphoenolpyruvate [cytosol] -> D-Glucose 6-phosphate [cytosol] + Pyruvate [cytosol]
   Genes: k141_47_62
   MetaNetX MNXR100237

33. L-glutamine transport via ABC system, EC 3.6.3.21
   ATP [cytosol] + L-Glutamine [extracellular space] + H2O [cytosol] -> ADP [cytosol] + L-Glutamine [cytosol] + H+ [cytosol] + Phosphate [cytosol]
   Genes: k141_31_29 or k141_43_182 or k141_49_202 or k141_55_45 or k141_69_25
   Rhea 29895, 29896; MetaNetX MNXR100258

34. Glucan transport via ATP transporter
   ATP [cytosol] + Beta-1,3/1,4-glucan (Barley, n=6, Glc beta1->3,4 Glc) [extracellular space] + H2O [cytosol] -> ADP [cytosol] + Beta-1,3/1,4-glucan (Barley, n=6, Glc beta1->3,4 Glc) [cytosol] + H+ [cytosol] + Phosphate [cytosol]
   MetaNetX MNXR100279

35. Glucan transport via ATP transporter
   ATP [cytosol] + Beta-1,3/1,4-glucan (Barley, n=4, Glc beta1->3,4 Glc) [extracellular space] + H2O [cytosol] -> ADP [cytosol] + Beta-1,3/1,4-glucan (Barley, n=4, Glc beta1->3,4 Glc) [cytosol] + H+ [cytosol] + Phosphate [cytosol]
   MetaNetX MNXR100280

36. L-glutamate transport via ABC system, EC 3.6.3.21
   ATP [cytosol] + L-Glutamate [extracellular space] + H2O [cytosol] -> ADP [cytosol] + L-Glutamate [cytosol] + H+ [cytosol] + Phosphate [cytosol]
   Genes: k141_31_29 or k141_43_182 or k141_69_25
   Rhea 29035, 29036; MetaNetX MNXR100299

37. Glycerol 3 phosphate transport in via proton symport
   Glycerol 3-phosphate [extracellular space] + H+ [extracellular space] -> Glycerol 3-phosphate [cytosol] + H+ [cytosol]
   Genes: k141_30_11
   MetaNetX MNXR100309

38. Glycine betaine transport via ABC system
   ATP [cytosol] + Glycine betaine [extracellular space] + H2O [cytosol] -> ADP [cytosol] + Glycine betaine [cytosol] + H+ [cytosol] + Phosphate [cytosol]
   Genes: k141_12_19 or k141_30_19 or k141_43_114 or k141_57_88
   Rhea 32783, 32784; MetaNetX MNXR100314

39. Glycerol-3-phosphate : phosphate antiporter
   Glycerol 3-phosphate [extracellular space] + Phosphate [cytosol] -> Glycerol 3-phosphate [cytosol] + Phosphate [extracellular space]
   Genes: k141_30_11
   Rhea 29015, 29016; MetaNetX MNXR100321

40. Glutathione transport
   ATP [cytosol] + Reduced glutathione [extracellular space] + H2O [cytosol] -> ADP [cytosol] + Reduced glutathione [cytosol] + H+ [cytosol] + Phosphate [cytosol]
   Genes: k141_49_202 or k141_69_25

41. H2s transport (diffusion)
   Hydrogen sulfide [cytosol] <-> Hydrogen sulfide [extracellular space]
   Genes: none (spontaneous)
   MetaNetX MNXR100494

42. Hexadecanoate transport via proton symport
   H+ [periplasm] + Hexadecanoate (n-C16:0) [periplasm] -> H+ [cytosol] + Hexadecanoate (n-C16:0) [cytosol]
   MetaNetX MNXR100583

43. L-histidine transport via ABC system, EC 3.6.3.21
   ATP [cytosol] + H2O [cytosol] + L-Histidine [extracellular space] -> ADP [cytosol] + H+ [cytosol] + L-Histidine [cytosol] + Phosphate [cytosol]
   Genes: k141_30_15 or k141_31_29 or k141_43_182
   Rhea 29891, 29892; MetaNetX MNXR100644

44. L-isoleucine transport via ABC system
   ATP [cytosol] + H2O [cytosol] + L-Isoleucine [extracellular space] -> ADP [cytosol] + H+ [cytosol] + L-Isoleucine [cytosol] + Phosphate [cytosol]
   Genes: k141_12_19 or k141_31_29 or k141_43_182
   Rhea 29819, 29820; MetaNetX MNXR100821

45. Inositol transport in via ABC transport
   ATP [cytosol] + H2O [cytosol] + Myo-Inositol [extracellular space] -> ADP [cytosol] + H+ [cytosol] + Myo-Inositol [cytosol] + Phosphate [cytosol]
   Genes: k141_43_182
   MetaNetX MNXR100846

46. Inositol transport in via proton symport
   H+ [extracellular space] + Myo-Inositol [extracellular space] -> H+ [cytosol] + Myo-Inositol [cytosol]
   Genes: k141_64_139
   MetaNetX MNXR100841

47. Potassium ABC transporter, EC 3.6.3.10, 3.6.3.12
   ATP [cytosol] + H2O [cytosol] + Potassium [extracellular space] -> ADP [cytosol] + H+ [cytosol] + Potassium [cytosol] + Phosphate [cytosol]
   Genes: k141_64_146 or k141_64_147 or (k141_64_146 and k141_64_147) or (k141_64_145 and k141_64_146 and k141_64_147)
   Rhea 16777, 16778; MetaNetX MNXR100657

48. L-leucine transport via ABC system
   ATP [cytosol] + H2O [cytosol] + L-Leucine [extracellular space] -> ADP [cytosol] + H+ [cytosol] + L-Leucine [cytosol] + Phosphate [cytosol]
   Genes: k141_12_19 or k141_31_29 or k141_43_182
   Rhea 29807, 29808; MetaNetX MNXR101054

49. Laminoribiose transport via ABC-transporter
   ATP [cytosol] + H2O [cytosol] + Laminaribiose [extracellular space] -> ADP [cytosol] + H+ [cytosol] + Laminaribiose [cytosol] + Phosphate [cytosol]
   MetaNetX MNXR101099

50. Maltose transport via PEP:Pyr PTS
   Maltose [extracellular space] + Phosphoenolpyruvate [cytosol] -> Maltose 6'-phosphate [cytosol] + Pyruvate [cytosol]
   Genes: k141_47_62
   MetaNetX MNXR101363

51. Malate HNa lactate antiporter
   2 H+ [extracellular space] + L-Lactate [cytosol] + L-Malate [extracellular space] + Sodium [cytosol] -> 2 H+ [cytosol] + L-Lactate [extracellular space] + L-Malate [cytosol] + Sodium [extracellular space]
   Genes: k141_1_110
   MetaNetX MNXR101369

52. Mannotriose transport via ABC transporter
   ATP [cytosol] + H2O [cytosol] + Mannotriose (beta-1,4) [extracellular space] -> ADP [cytosol] + H+ [cytosol] + Mannotriose (beta-1,4) [cytosol] + Phosphate [cytosol]
   MetaNetX MNXR101398

53. D-mannose transport via PEP:Pyr PTS
   D-Mannose [extracellular space] + Phosphoenolpyruvate [cytosol] -> D-Mannose 6-phosphate [cytosol] + Pyruvate [cytosol]
   Genes: k141_47_62
   MetaNetX MNXR101401

54. Melibiose transport (transport mechanism unknown - evidence from biolog data)
   Melibiose [extracellular space] <-> Melibiose [cytosol]

55. D-methionine transport via ABC system
   ATP [cytosol] + H2O [cytosol] + D-Methionine [extracellular space] -> ADP [cytosol] + H+ [cytosol] + D-Methionine [cytosol] + Phosphate [cytosol]
   Genes: k141_49_202 or k141_55_45 or k141_69_25
   Rhea 29767, 29768; MetaNetX MNXR101472

56. L methionine S oxide transport via ABC system
   ATP [cytosol] + H2O [cytosol] + L Methionine S oxide [extracellular space] -> ADP [cytosol] + H+ [cytosol] + L Methionine S oxide [cytosol] + Phosphate [cytosol]
   Genes: k141_49_202 or k141_55_45
   MetaNetX MNXR101482

57. L-methionine transport via ABC system
   ATP [cytosol] + H2O [cytosol] + L-Methionine [extracellular space] -> ADP [cytosol] + H+ [cytosol] + L-Methionine [cytosol] + Phosphate [cytosol]
   Genes: k141_31_29 or k141_43_182 or k141_49_202 or k141_55_45 or k141_69_25
   Rhea 29779, 29780; MetaNetX MNXR101489

58. Magnesium transport in/out via permease (no H+)
   Magnesium [cytosol] <-> Magnesium [extracellular space]
   Genes: k141_12_86 or k141_42_209 or k141_43_157
   Rhea 29827, 29828; MetaNetX MNXR101507

59. Mannitol transport via PEP:Pyr PTS
   D-Mannitol [extracellular space] + Phosphoenolpyruvate [cytosol] -> D-Mannitol 1-phosphate [cytosol] + Pyruvate [cytosol]
   Genes: k141_47_60 or (k141_47_60 and k141_47_62)
   MetaNetX MNXR101677

60. Methanesulfonate transport via ABC system
   ATP [cytosol] + H2O [cytosol] + Methanesulfonate [extracellular space] -> ADP [cytosol] + H+ [cytosol] + Methanesulfonate [cytosol] + Phosphate [cytosol]
   Genes: k141_73_46
   MetaNetX MNXR101741

61. NADH: quinone oxidoreductas, NQR-type
   4 H+ [cytosol] + Sodium [cytosol] + NADH [cytosol] + Ubiquinone-8 [cytosol] -> 3 H+ [periplasm] + Sodium [periplasm] + NAD+ [cytosol] + Ubiquinol-8 [cytosol]
   Genes: k141_49_47 and k141_49_48 and k141_49_49 and k141_49_51
   MetaNetX MNXR101878

62. Sodium proton antiporter (H:NA is 2)
   2 H+ [extracellular space] + Sodium [cytosol] -> 2 H+ [cytosol] + Sodium [extracellular space]
   Genes: k141_14_42 or k141_46_34 or (k141_14_42 and k141_1_110)
   Rhea 29251, 29252; MetaNetX MNXR101915

63. Nitrate transport in via proton symport
   H+ [extracellular space] + Nitrate [extracellular space] -> H+ [cytosol] + Nitrate [cytosol]
   MetaNetX MNXR101993

64. Octadecanoate transport via proton symport
   H+ [periplasm] + Octadecanoate (n-C18:0) [periplasm] -> H+ [cytosol] + Octadecanoate (n-C18:0) [cytosol]
   MetaNetX MNXR102142

65. OXAt_1
   Oxalate [extracellular space] <-> Oxalate [cytosol]

66. Inorganic diphosphatase (sodium translocation)
   H2O [cytosol] + Sodium [cytosol] + Diphosphate [cytosol] -> H+ [cytosol] + Sodium [extracellular space] + 2 Phosphate [cytosol]
   Genes: k141_49_46
   MetaNetX MNXR103072

67. Propanoyl phosphate transport (transport mechanism unknown - evidence from biolog data)
   Propanoyl phosphate [extracellular space] <-> Propanoyl phosphate [cytosol]

68. L-proline transport via ABC system
   ATP [cytosol] + H2O [cytosol] + L-Proline [extracellular space] -> ADP [cytosol] + H+ [cytosol] + Phosphate [cytosol] + L-Proline [cytosol]
   Genes: k141_12_19 or k141_30_19 or k141_31_29 or k141_43_182 or k141_57_88
   Rhea 29815, 29816; MetaNetX MNXR103210

69. Putrescine transport via ABC system, EC 3.6.3.31
   ATP [cytosol] + H2O [cytosol] + Putrescine [extracellular space] -> ADP [cytosol] + H+ [cytosol] + Phosphate [cytosol] + Putrescine [cytosol]
   Genes: k141_30_19 or k141_47_34 or k141_49_202 or k141_49_79
   Rhea 29995, 29996; MetaNetX MNXR103338

70. Raffinose transport in via proton symport
   H+ [extracellular space] + Raffinose [extracellular space] -> H+ [cytosol] + Raffinose [cytosol]
   MetaNetX MNXR103416

71. L-serine transport via ABC system (periplasm)
   ATP [cytosol] + H2O [cytosol] + L-Serine [periplasm] -> ADP [cytosol] + H+ [cytosol] + Phosphate [cytosol] + L-Serine [cytosol]
   Genes: k141_12_19
   MetaNetX MNXR104351

72. Siderophore Mediated Iron Acquisition: Staphyloferrin B transport via ABC
   ATP [cytosol] + H2O [cytosol] + Iron bound extracellular staphyloferrin A [extracellular space] -> ADP [cytosol] + Fe2+ [cytosol] + H+ [cytosol] + Phosphate [cytosol] + Staphyloferrin A [cytosol]
   Genes: k141_50_77

73. Siderophore Mediated Iron Acquisition: Staphyloferrin A export
   ATP [cytosol] + H2O [cytosol] + Staphyloferrin A [cytosol] -> ADP [cytosol] + H+ [cytosol] + Phosphate [cytosol] + Staphyloferrin A [extracellular space]
   Genes: k141_50_77

74. Sulfate transport in via proton symport
   H+ [extracellular space] + Sulfate [extracellular space] -> H+ [cytosol] + Sulfate [cytosol]
   Genes: k141_14_55
   Rhea 28574, 28575; MetaNetX MNXR104466

75. Spermidine transport via ABC system, EC 3.6.3.31
   ATP [cytosol] + H2O [cytosol] + Spermidine [extracellular space] -> ADP [cytosol] + H+ [cytosol] + Phosphate [cytosol] + Spermidine [cytosol]
   Genes: k141_49_202 or k141_49_79
   Rhea 29999, 30000; MetaNetX MNXR104494

76. Sucrose transport via PEP:Pyr PTS
   Phosphoenolpyruvate [cytosol] + Sucrose [extracellular space] -> Pyruvate [cytosol] + Sucrose 6-phosphate [cytosol]
   Genes: k141_47_62
   MetaNetX MNXR104643

77. Sulfate transport via ABC system, EC 3.6.3.25
   ATP [cytosol] + H2O [cytosol] + Sulfate [extracellular space] -> ADP [cytosol] + H+ [cytosol] + Phosphate [cytosol] + Sulfate [cytosol]
   Genes: k141_14_55 or k141_31_29 or k141_49_202 or (k141_14_55 and k141_31_29)
   Rhea 10192, 10193; MetaNetX MNXR104655

78. D-tartrate transport (transport mechanism unknown - evidence from biolog data)
   D-tartrate [extracellular space] <-> D-tartrate [cytosol]

79. Thiamine transport via ABC system
   ATP [cytosol] + H2O [cytosol] + Thiamin [extracellular space] -> ADP [cytosol] + H+ [cytosol] + Phosphate [cytosol] + Thiamin [cytosol]
   Genes: k141_75_77
   MetaNetX MNXR138862

80. Trehalose transport via PEP:Pyr PTS, EC 2.7.1.69
   Phosphoenolpyruvate [cytosol] + Trehalose [extracellular space] -> Pyruvate [cytosol] + Alpha,alpha'-Trehalose 6-phosphate [cytosol]
   Genes: k141_47_62
   MetaNetX MNXR104931

81. Thiosulfate transport via ABC system, EC 3.6.3.25
   ATP [cytosol] + H2O [cytosol] + Thiosulfate [extracellular space] -> ADP [cytosol] + H+ [cytosol] + Phosphate [cytosol] + Thiosulfate [cytosol]
   Genes: k141_14_55 and k141_31_29
   Rhea 29871, 29872; MetaNetX MNXR104964

82. Trithionate transport
   Trithionate [extracellular space] -> Trithionate [periplasm]
   MetaNetX MNXR104975

83. L-valine transport via ABC system
   ATP [cytosol] + H2O [cytosol] + L-Valine [extracellular space] -> ADP [cytosol] + H+ [cytosol] + Phosphate [cytosol] + L-Valine [cytosol]
   Genes: k141_12_19 or k141_31_29 or k141_43_182
   Rhea 29803, 29804; MetaNetX MNXR105187

84. Xylotriose ABC transport
   ATP [cytosol] + H2O [cytosol] + Xylotriose [extracellular space] -> ADP [cytosol] + H+ [cytosol] + Phosphate [cytosol] + Xylotriose [cytosol]
   MetaNetX MNXR105250

85. Oligo-xylan ABC transport
   ATP [cytosol] + H2O [cytosol] + Xylan (4 backbone units, 1 glcur side chain) [extracellular space] -> ADP [cytosol] + H+ [cytosol] + Phosphate [cytosol] + Xylan (4 backbone units, 1 glcur side chain) [cytosol]
   MetaNetX MNXR105251

86. Xylobiose ABC transport
   ATP [cytosol] + H2O [cytosol] + Xylobiose [extracellular space] -> ADP [cytosol] + H+ [cytosol] + Phosphate [cytosol] + Xylobiose [cytosol]
   MetaNetX MNXR105252

87. D-xylose transport via ABC system
   ATP [cytosol] + H2O [cytosol] + D-Xylose [extracellular space] -> ADP [cytosol] + H+ [cytosol] + Phosphate [cytosol] + D-Xylose [cytosol]
   Genes: k141_55_45
   Rhea 29899, 29900; MetaNetX MNXR105268

88. D-xylose transport in via proton symport
   H+ [extracellular space] + D-Xylose [extracellular space] -> H+ [cytosol] + D-Xylose [cytosol]
   Genes: k141_51_19 or k141_64_139
   Rhea 28959, 28960; MetaNetX MNXR105271

89. Facilitated diffusion
   Folate [extracellular space] -> Folate [cytosol]
   MetaNetX MNXR105408

90. Acetoin transport via ABC system
   R Acetoin [extracellular space] + ATP [cytosol] + H2O [cytosol] -> R Acetoin [cytosol] + ADP [cytosol] + H+ [cytosol] + Phosphate [cytosol]
   Genes: k141_43_182 or (k141_43_182 and k141_57_88 and k141_69_23)
   MetaNetX MNXR95424

91. Acetoin efflux  via ABC system
   R Acetoin [cytosol] + ATP [cytosol] + H2O [cytosol] -> R Acetoin [extracellular space] + ADP [cytosol] + H+ [cytosol] + Phosphate [cytosol]
   Genes: k141_43_182 and k141_57_88 and k141_69_23
   MetaNetX MNXR95425

92. Cobalt (Co+2) transport via diffusion (extracellular to cytoplasm)
   Co2+ [cytosol] <-> Co2+ [extracellular space]
   Genes: k141_42_209 or k141_43_157
   Rhea 28578, 28579; MetaNetX MNXR96821

93. Cobalt transport via ABC system
   ATP [cytosol] + Co2+ [extracellular space] + H2O [cytosol] -> ADP [cytosol] + Co2+ [cytosol] + H+ [cytosol] + Phosphate [cytosol]
   Genes: k141_73_46
   Rhea 32779, 32780; MetaNetX MNXR96862

94. Copper transport via ABC system, EC 3.6.3.4
   ATP [cytosol] + Copper [extracellular space] + H2O [cytosol] -> ADP [cytosol] + Copper [cytosol] + H+ [cytosol] + Phosphate [cytosol]
   Genes: k141_64_146
   Rhea 10376, 10377; MetaNetX MNXR96952

95. Copper export via ATPase, EC 3.6.3.4
   ATP [cytosol] + Copper [cytosol] + H2O [cytosol] -> ADP [cytosol] + Copper [extracellular space] + H+ [cytosol] + Phosphate [cytosol]
   Genes: k141_57_93 or k141_64_146 or (k141_57_93 and k141_64_146)
   Rhea 10376, 10377; MetaNetX MNXR96950

96. Manganese transport via ABC system, EC 3.6.3.35
   ATP [cytosol] + H2O [cytosol] + Manganese [extracellular space] -> ADP [cytosol] + H+ [cytosol] + Manganese [cytosol] + Phosphate [cytosol]
   Genes: k141_72_12 or k141_75_100 or (k141_49_79 and k141_75_40) or (k141_49_78 and k141_49_79 and k141_75_40)
   Rhea 17365, 17366; MetaNetX MNXR101680

97. Mn2t
   2 H+ [extracellular space] + Manganese [cytosol] -> 2 H+ [cytosol] + Manganese [extracellular space]
   Genes: k141_40_2

98. Manganese transport in via proton symport
   H+ [extracellular space] + Manganese [extracellular space] -> H+ [cytosol] + Manganese [cytosol]
   Genes: k141_40_2
   Rhea 29007, 29008; MetaNetX MNXR101681

99. Molybdate transport via ABC system, EC 3.6.3.29
   ATP [cytosol] + H2O [cytosol] + Molybdate [extracellular space] -> ADP [cytosol] + H+ [cytosol] + Molybdate [cytosol] + Phosphate [cytosol]
   Genes: k141_16_10 or k141_31_29 or k141_64_72
   Rhea 22020, 22021; MetaNetX MNXR101689

100. T06232b, EC 3.6.3.29
   ATP [cytosol] + H2O [cytosol] + Molybdate [cytosol] -> ADP [cytosol] + H+ [cytosol] + Molybdate [extracellular space] + Phosphate [cytosol]
   Genes: k141_16_10

101. Nickel transport via ABC system, EC 3.6.3.24
   ATP [cytosol] + H2O [cytosol] + Nickel [extracellular space] -> ADP [cytosol] + H+ [cytosol] + Nickel [cytosol] + Phosphate [cytosol]
   Genes: k141_69_25
   Rhea 15557, 15558; MetaNetX MNXR101959

102. Nickel transport in/out via permease(noH+)
   Nickel [cytosol] <-> Nickel [extracellular space]
   Genes: k141_43_157
   Rhea 29831, 29832; MetaNetX MNXR101958

103. Zinc transport out via antiport
   H+ [extracellular space] + Potassium [extracellular space] + Zinc [cytosol] -> H+ [cytosol] + Potassium [cytosol] + Zinc [extracellular space]
   Genes: k141_57_34
   MetaNetX MNXR105279

104. Zinc transport via ABC system, EC 3.6.3.5
   ATP [cytosol] + H2O [cytosol] + Zinc [extracellular space] -> ADP [cytosol] + H+ [cytosol] + Phosphate [cytosol] + Zinc [cytosol]
   Genes: k141_75_100 or k141_75_40 or (k141_75_100 and k141_75_40) or (k141_49_78 and k141_49_79 and k141_75_40)
   Rhea 29795, 29796; MetaNetX MNXR105281

Genes: k141_47_62, k141_43_182, k141_57_88, k141_69_23, k141_12_19, k141_31_29, k141_64_139, k141_69_25, k141_1_181, k141_57_93, k141_64_146, k141_57_34, k141_30_19, k141_43_114, k141_42_209, k141_43_157, k141_73_46, k141_49_202, k141_30_84, k141_64_111, k141_73_77, k141_47_44, k141_50_77, k141_50_76, k141_75_100, k141_50_32, k141_49_169, k141_73_17, k141_75_46, k141_55_45, k141_30_11, k141_30_15, k141_64_147, k141_64_145, k141_1_110, k141_12_86, k141_47_60, k141_72_12, k141_49_79, k141_75_40, k141_49_78, k141_40_2, k141_16_10, k141_64_72, k141_49_47, k141_49_48, k141_49_49, k141_49_51, k141_14_42, k141_46_34, k141_49_46, k141_47_34, k141_14_55, k141_75_77, k141_51_19

Subsystem: Transport